One subsystem of AGORA 1.03 Mycobacterium fortuitum subsp. fortuitum DSM 46621, a genome-scale metabolic model of Mycobacterium fortuitum subsp. fortuitum DSM 46621: 16 reactions and 52 genes.

1. aldehyde dehydrogenase (aminoacetaldehyde, nad[c])
   Aminoacetaldehyde + H2O + NAD+ ⇌ Glycine + 2 H+ + NADH  (cytosol)
   Genes: g.25575.CDS.3968 or g.25575.CDS.472 or g.25575.CDS.5244 or g.25575.CDS.2874 or g.25575.CDS.483 or g.25575.CDS.5464 or g.25575.CDS.471 or g.25575.CDS.1653 or g.25575.CDS.481 or g.25575.CDS.3027 or g.25575.CDS.1200 or g.25575.CDS.764 or g.25575.CDS.4234 or g.25575.CDS.5177 or g.25575.CDS.5724 or g.25575.CDS.1581 or g.25575.CDS.1102 or g.25575.CDS.3122 or g.25575.CDS.338

2. 2-Oxogluterate synthase
   CO2 + NADH + Succinyl-CoA → 2-Oxoglutarate + CoA + NAD+  (cytosol)
   Genes: 1214102.3.peg.3972

3. alcohol dehydrogenase (glycerol), EC 1.1.1.21, 1.1.1.72
   D-Glyceraldehyde + H+ + NADH ⇌ Glycerol + NAD+  (cytosol)
   Genes: g.25575.CDS.280 or g.25575.CDS.3131 or g.25575.CDS.508 or g.25575.CDS.327 or g.25575.CDS.4726 or g.25575.CDS.5843 or g.25575.CDS.74 or g.25575.CDS.938 or g.25575.CDS.5038 or g.25575.CDS.5985 or g.25575.CDS.194 or g.25575.CDS.372 or g.25575.CDS.1018 or g.25575.CDS.1302 or g.25575.CDS.2960 or g.25575.CDS.2424 or g.25575.CDS.5086 or g.25575.CDS.1100

4. Lactaldehyde Dehydrogenase, EC 1.2.1.22
   H2O + (S)-lactaldehyde + NAD+ → 2 H+ + (S)-lactate + NADH  (cytosol)
   Genes: g.25575.CDS.3662

5. S lactate acetaldehyde lyase formate forming, irreversible
   (S)-lactate → acetaldehyde + Formate  (cytosol)
   Genes: g.25575.CDS.4375

6. acetaldehyde dehydrogenase (acetylating), EC 1.2.1.10
   acetaldehyde + CoA + NAD+ ⇌ Acetyl-CoA + H+ + NADH  (cytosol)
   Genes: g.25575.CDS.5086

7. Acetyl-CoA:carbon-dioxide ligase (ADP-forming)
   Acetyl-CoA + Carboxybiotin-carboxyl-carrier protein → Holocarboxylase (biotin covalent bound to Lys residue of apoC) + Malonyl-CoA  (cytosol)
   Genes: g.25575.CDS.5524 and g.25575.CDS.5524

8. phosphotransacetylase, EC 2.3.1.8
   Acetyl-CoA + phosphate ⇌ Acetyl phosphate + CoA  (cytosol)
   Genes: g.25575.CDS.5085

9. acetate kinase, EC 2.7.2.1, 2.7.2.15
   acetate + ATP ⇌ Acetyl phosphate + ADP  (cytosol)
   Genes: g.25575.CDS.5483

10. Malic Enzyme (NADP), EC 1.1.1.40
   (S)-malate(2-) + NADP+ → CO2 + NADPH + pyruvate  (cytosol)
   Genes: g.25575.CDS.5517

11. pyruvate oxidase
   H2O + pyruvate + Ubiquinone-8 → acetate + CO2 + Ubiquinol-8  (cytosol)
   Genes: g.25575.CDS.217

12. pyruvate decarboxylase, EC 4.1.1.1
   H+ + pyruvate → acetaldehyde + CO2  (cytosol)
   Genes: g.25575.CDS.4742 or g.25575.CDS.4742

13. pyruvate oxidase
   H+ + O2 + phosphate + pyruvate → Acetyl phosphate + CO2 + Hydrogen peroxide  (cytosol)
   Genes: g.25575.CDS.794

14. phosphoenolpyruvate carboxylase, EC 4.1.1.31
   CO2 + H2O + Phosphoenolpyruvate → H+ + Oxaloacetate + phosphate  (cytosol)
   Genes: g.25575.CDS.1205 or g.25575.CDS.1220

15. Hydroxyacylglutathione Hydrolase, EC 3.1.2.6
   H2O + (R)-S-lactoylglutathionate(1-) → Reduced glutathione + H+ + (R)-lactate  (cytosol)
   Genes: g.25575.CDS.1127

16. Lactoylglutathione Lyase, EC 4.4.1.5
   Reduced glutathione + methylglyoxal → (R)-S-lactoylglutathionate(1-)  (cytosol)
   Genes: g.25575.CDS.2519 or g.25575.CDS.2817

Subsystem: Pyruvate metabolism